A KEGG organism pathway
Organism: Penaeus vannamei (Pacific white shrimp) (Eukaryotes > Animals > other Arthropods > Crustaceans)
The steps and any description are KEGG's general ones. This genome's genes are matched to them by orthology.

Reaction sequence 1
(1) Glycerone phosphate <=> D-Glyceraldehyde 3-phosphate. D-Glyceraldehyde 3-phosphate <=> Glycerone phosphate (R01015, EC 5.3.1.1). Catalysed by triosephosphate isomerase (TIM): 113800986, 113800987, 113800988, 113800989, 113800990, 113800992, 113800994, 113800996, 113801002, 113801003, 113801004, 113801005, 113801006, 113801010, 113801014, 113801015, 113801017, 113801019, 113801022, 113802426, 113802550, 113802551, 113816108, 113816110, 113816111, 113816123, 113816889, 138861256.
(2) D-Glyceraldehyde 3-phosphate <=> 3-Phospho-D-glyceroyl phosphate. D-Glyceraldehyde 3-phosphate + Orthophosphate + NAD+ <=> 3-Phospho-D-glyceroyl phosphate + NADH + H+ (R01061, EC 1.2.1.12). Catalysed by glyceraldehyde 3-phosphate dehydrogenase (phosphorylating): 113820123, 113828374.
(3) 3-Phospho-D-glyceroyl phosphate <=> 3-Phospho-D-glycerate. ATP + 3-Phospho-D-glycerate <=> ADP + 3-Phospho-D-glyceroyl phosphate (R01512, EC 2.7.2.3). Catalysed by phosphoglycerate kinase: Pgk (113825776).
(4) 3-Phospho-D-glycerate <=> 2-Phospho-D-glycerate. 2-Phospho-D-glycerate <=> 3-Phospho-D-glycerate (R01518, EC 5.4.2.11). Catalysed by 2,3-bisphosphoglycerate-dependent phosphoglycerate mutase: 113815714, 113818926.
(5) 2-Phospho-D-glycerate <=> Phosphoenolpyruvate. 2-Phospho-D-glycerate <=> Phosphoenolpyruvate + H2O (R00658, EC 4.2.1.11). Catalysed by enolase 1/2/3: Eno (138865251).
(6) Phosphoenolpyruvate => Pyruvate. ATP + Pyruvate <=> ADP + Phosphoenolpyruvate (R00200, EC 2.7.1.40). Catalysed by pyruvate kinase: 113828822, 113828831.

Reaction sequence 2
(1) D-Fructose 6-phosphate + D-Glyceraldehyde 3-phosphate <=> D-Erythrose 4-phosphate + D-Xylulose 5-phosphate (R01067, EC 2.2.1.1). Catalysed by transketolase: 113827332.
(2) D-Erythrose 4-phosphate + D-Fructose 6-phosphate <=> Sedoheptulose 7-phosphate + D-Glyceraldehyde 3-phosphate. Sedoheptulose 7-phosphate + D-Glyceraldehyde 3-phosphate <=> D-Erythrose 4-phosphate + D-Fructose 6-phosphate (R08575, EC 2.2.1.2). Catalysed by transaldolase: Taldo (113813430).
(3) Sedoheptulose 7-phosphate + D-Glyceraldehyde 3-phosphate <=> D-Ribose 5-phosphate + D-Xylulose 5-phosphate (R01641, EC 2.2.1.1). Catalysed by transketolase: 113827332.
(4) D-Xylulose 5-phosphate <=> D-Ribulose 5-phosphate. D-Ribulose 5-phosphate <=> D-Xylulose 5-phosphate (R01529, EC 5.1.3.1). Catalysed by ribulose-phosphate 3-epimerase: Rpe (113829189).
(5) D-Ribulose 5-phosphate <=> D-Ribose 5-phosphate. D-Ribose 5-phosphate <=> D-Ribulose 5-phosphate (R01056, EC 5.3.1.6). Catalysed by ribose 5-phosphate isomerase A: Rpi (113827826).

Reaction sequence 3
(1) Oxaloacetate + Acetyl-CoA => Citrate. Citrate + CoA <=> Acetyl-CoA + H2O + Oxaloacetate (R00351, EC 2.3.3.1). Catalysed by citrate synthase: kdn (113815228).
(2) Citrate => Isocitrate. Citrate <=> cis-Aconitate + H2O (R01325, EC 4.2.1.3). Catalysed by aconitate hydratase: 113810130, 113810853. Then: Isocitrate <=> cis-Aconitate + H2O (R01900, EC 4.2.1.3). Catalysed by aconitate hydratase: 113810130, 113810853. Alternatively: Citrate <=> Isocitrate (R01324, EC 4.2.1.3). Catalysed by aconitate hydratase: 113810130, 113810853.
(3) Isocitrate => 2-Oxoglutarate. Isocitrate + NADP+ <=> Oxalosuccinate + NADPH + H+ (R01899, EC 1.1.1.42). Catalysed by isocitrate dehydrogenase: 113811885, Idh (113830388). Then: Oxalosuccinate <=> 2-Oxoglutarate + CO2 (R00268, EC 1.1.1.42). Catalysed by isocitrate dehydrogenase: 113811885, Idh. Alternatively: Isocitrate + NADP+ <=> 2-Oxoglutarate + CO2 + NADPH + H+ (R00267, EC 1.1.1.42). Catalysed by isocitrate dehydrogenase: 113811885, Idh. Alternatively: Isocitrate + NAD+ <=> 2-Oxoglutarate + CO2 + NADH + H+ (R00709, EC 1.1.1.41). Catalysed by isocitrate dehydrogenase (NAD+): Idh3b (113803333), Idh3a (113807827).

Reaction sequence 4
(1) 3-Phospho-D-glycerate <=> 3-Phosphonooxypyruvate. 3-Phospho-D-glycerate + NAD+ <=> 3-Phosphonooxypyruvate + NADH + H+ (R01513, EC 1.1.1.95). Catalysed by D-3-phosphoglycerate dehydrogenase / 2-oxoglutarate reductase: 113800564.
(2) 3-Phosphonooxypyruvate <=> O-Phospho-L-serine. O-Phospho-L-serine + 2-Oxoglutarate <=> 3-Phosphonooxypyruvate + L-Glutamate (R04173, EC 2.6.1.52). Catalysed by phosphoserine aminotransferase: 113801308.
(3) O-Phospho-L-serine => L-Serine. O-Phospho-L-serine + H2O <=> L-Serine + Orthophosphate (R00582, EC 3.1.3.3). Catalysed by phosphoserine phosphatase: aay (113816682).

Reaction sequence 5
(1) L-Serine + L-Homocysteine => L-Cystathionine. L-Serine + L-Homocysteine <=> L-Cystathionine + H2O (R01290, EC 4.2.1.22). Catalysed by cystathionine beta-synthase: Cbs (113828392).
(2) L-Cystathionine => L-Cysteine. L-Cystathionine + H2O <=> L-Cysteine + Ammonia + 2-Oxobutanoate (R01001, EC 4.4.1.1). Catalysed by cystathionine gamma-lyase: Cth (113807528).

Reaction sequence 6 (genes listed for only part of it)
(1) Ammonia => Carbamoyl phosphate. Reaction R00149. No gene is listed for this step.
(2) Carbamoyl phosphate + L-Ornithine => L-Citrulline. Reaction R01398. No gene is listed for this step.
(3) L-Citrulline + L-Aspartate => N-(L-Arginino)succinate. ATP + L-Citrulline + L-Aspartate <=> AMP + Diphosphate + N-(L-Arginino)succinate (R01954, EC 6.3.4.5). Catalysed by argininosuccinate synthase: Ass (113815268).
(4) N-(L-Arginino)succinate => L-Arginine + Fumarate. N-(L-Arginino)succinate <=> Fumarate + L-Arginine (R01086, EC 4.3.2.1). Catalysed by argininosuccinate lyase: Argl (113802104).
(5) L-Arginine => L-Ornithine + Urea. L-Arginine + H2O <=> L-Ornithine + Urea (R00551, EC 3.5.3.1). Catalysed by arginase: 113811237.

Reaction sequence 7 (genes listed for only part of it)
(1) L-Glutamate => L-Glutamyl 5-phosphate. ATP + L-Glutamate <=> ADP + L-Glutamyl 5-phosphate (R00239, EC 2.7.2.11). Catalysed by delta-1-pyrroline-5-carboxylate synthetase: P5CS (113806982).
(2) L-Glutamyl 5-phosphate => L-Glutamate 5-semialdehyde. L-Glutamate 5-semialdehyde + Orthophosphate + NADP+ <=> L-Glutamyl 5-phosphate + NADPH + H+ (R03313, EC 1.2.1.41). Catalysed by delta-1-pyrroline-5-carboxylate synthetase: P5CS.
(3) L-Glutamate 5-semialdehyde => (S)-1-Pyrroline-5-carboxylate. L-Glutamate 5-semialdehyde <=> (S)-1-Pyrroline-5-carboxylate + H2O (R03314). Non-enzymatic.
(4) (S)-1-Pyrroline-5-carboxylate => L-Proline. Reaction R01251. No gene is listed for this step.

Further reactions
  3-Methyl-2-oxobutanoic acid <=> L-Valine. L-Valine + 2-Oxoglutarate <=> 3-Methyl-2-oxobutanoic acid + L-Glutamate (R01214, EC 2.6.1.42). Catalysed by branched-chain amino acid aminotransferase: Bcat (113821444).
  (S)-3-Methyl-2-oxopentanoic acid <=> L-Isoleucine. L-Isoleucine + 2-Oxoglutarate <=> (S)-3-Methyl-2-oxopentanoic acid + L-Glutamate (R02199, EC 2.6.1.42). Catalysed by branched-chain amino acid aminotransferase: Bcat.
  meso-2,6-Diaminoheptanedioate => L-Lysine. meso-2,6-Diaminoheptanedioate <=> L-Lysine + CO2 (R00451, EC 4.1.1.20). Catalysed by diaminopimelate decarboxylase: 113808639.
  L-Homocysteine => L-Methionine. 5-Methyltetrahydrofolate + L-Homocysteine <=> Tetrahydrofolate + L-Methionine (R00946, EC 2.1.1.13). Catalysed by 5-methyltetrahydrofolate--homocysteine methyltransferase: 113812271.
  L-Threonine => 2-Oxobutanoate. L-Threonine <=> 2-Oxobutanoate + Ammonia (R00996, EC 4.3.1.19). Catalysed by L-serine/L-threonine ammonia-lyase: 113827175.
  L-Methionine => S-Adenosyl-L-methionine. Orthophosphate + Diphosphate + S-Adenosyl-L-methionine <=> ATP + L-Methionine + H2O (R00177, EC 2.5.1.6). Catalysed by S-adenosylmethionine synthetase: 113800273, 113803973, 113825091.
  N-Acetylornithine => L-Ornithine. N-Acetylornithine + H2O <=> Acetate + L-Ornithine (R00669, EC 3.5.1.14). Catalysed by aminoacylase: 113810372, 113813709.
  D-Fructose 6-phosphate <=> D-Fructose 1,6-bisphosphate. ATP + D-Fructose 6-phosphate <=> ADP + D-Fructose 1,6-bisphosphate (R00756, EC 2.7.1.11). Catalysed by 6-phosphofructokinase 1: 113813801, Pfk (113813802).
  D-Fructose 1,6-bisphosphate <=> D-Glyceraldehyde 3-phosphate. D-Fructose 1,6-bisphosphate <=> Glycerone phosphate + D-Glyceraldehyde 3-phosphate (R01068, EC 4.1.2.13). Catalysed by fructose-bisphosphate aldolase, class I: 113808336, 113808337.
  Phenylpyruvate => L-Phenylalanine. L-Phenylalanine + 2-Oxoglutarate <=> Phenylpyruvate + L-Glutamate (R00694, EC 2.6.1.1). Catalysed by aspartate aminotransferase, cytoplasmic: Got1 (113830463); aspartate aminotransferase, mitochondrial: Got2 (113812988).
  3-(4-Hydroxyphenyl)pyruvate => L-Tyrosine. L-Tyrosine + 2-Oxoglutarate <=> 3-(4-Hydroxyphenyl)pyruvate + L-Glutamate (R00734, EC 2.6.1.1). Catalysed by aspartate aminotransferase, cytoplasmic: Got1; aspartate aminotransferase, mitochondrial: Got2.
  D-Ribose 5-phosphate => 5-Phospho-alpha-D-ribose 1-diphosphate. ATP + D-Ribose 5-phosphate <=> AMP + 5-Phospho-alpha-D-ribose 1-diphosphate (R01049, EC 2.7.6.1). Catalysed by ribose-phosphate pyrophosphokinase: Prps (113826905).
  Pyruvate => Oxaloacetate. ATP + Pyruvate + HCO3- <=> ADP + Orthophosphate + Oxaloacetate (R00344, EC 6.4.1.1). Catalysed by pyruvate carboxylase: PCB (113816459).
  L-Aspartate <=> Oxaloacetate. L-Aspartate + 2-Oxoglutarate <=> Oxaloacetate + L-Glutamate (R00355, EC 2.6.1.1). Catalysed by aspartate aminotransferase, cytoplasmic: Got1; aspartate aminotransferase, mitochondrial: Got2.
  L-Glutamate => L-Glutamine. ATP + L-Glutamate + Ammonia <=> ADP + Orthophosphate + L-Glutamine (R00253, EC 6.3.1.2). Catalysed by glutamine synthetase: 113803894, 113823144, 113823145, 138867364.
  L-Threonine <=> Glycine. L-Threonine <=> Glycine + Acetaldehyde (R00751, EC 4.1.2.48). Catalysed by threonine aldolase: 113820796, 113825617.
  Glycine <=> L-Serine. 5,10-Methylenetetrahydrofolate + Glycine + H2O <=> Tetrahydrofolate + L-Serine (R00945, EC 2.1.2.1). Catalysed by glycine hydroxymethyltransferase: Shmt (113819352), 113821646.
  L-Serine => Pyruvate. L-Serine <=> Pyruvate + Ammonia (R00220, EC 4.3.1.17, 4.3.1.19). Catalysed by L-serine/L-threonine ammonia-lyase: 113827175.
  2-Oxoglutarate <=> L-Glutamate. L-Alanine + 2-Oxoglutarate <=> Pyruvate + L-Glutamate (R00258, EC 2.6.1.2). Catalysed by alanine transaminase: 113813081, 138865060.
  L-Phenylalanine => L-Tyrosine. Tetrahydrobiopterin + L-Phenylalanine + Oxygen <=> Dihydrobiopterin + L-Tyrosine + H2O (R01795, EC 1.14.16.1). Catalysed by phenylalanine-4-hydroxylase: Hn (113809419).
  L-Leucine <=> 4-Methyl-2-oxopentanoate. L-Leucine + 2-Oxoglutarate <=> 4-Methyl-2-oxopentanoate + L-Glutamate (R01090, EC 2.6.1.42). Catalysed by branched-chain amino acid aminotransferase: Bcat.

Other genes on the map
  113799962: uncharacterized protein isoform X1 [K00264; EC 1.4.1.14]

The pathway described above: Biosynthesis of amino acids - Penaeus vannamei (Pacific white shrimp)
KEGG pathway pvm01230
Class: Pathway map

Modules complete in this genome
  Serine biosynthesis, glycerate-3P => serine (M00020)
  Cysteine biosynthesis, homocysteine + serine => cysteine (M00338)
  Citrate cycle, first carbon oxidation, oxaloacetate => 2-oxoglutarate (M00010)
  Glycolysis, core module involving three-carbon compounds (M00002)
  PRPP biosynthesis, ribose-5P => PRPP (M00005)
  Pentose phosphate pathway, non-oxidative phase, fructose-6P => ribose-5P (M00007)
